One subsystem of AGORA2 Escherichia coli ATCC 700728, a genome-scale metabolic model of Escherichia coli ATCC 700728, version 2.01: 8 reactions and 9 genes.

1. CMP-N-acetylneuraminate:alpha-N-acetylneuraminyl-2,3-beta-D-galactoside alpha-2,8-N-acetylneuraminyltransferase
   CMP-N-acetyl-beta-neuraminate(2-) + alpha-N-acetylneuraminosyl-(2->3)-beta-D-galactosyl-(1->4)-beta-D-glucosylceramide(1-) <-> CMP + GD3 + proton  (cytosol)
   Genes: WP_000347215.1 or BC33_RS20600

2. CMP-N-acetylneuraminate:alpha-N-acetylneuraminyl-2,3-beta-D-galactoside alpha-2,8-N-acetylneuraminyltransferase
   alpha-N-Acetylneuraminyl-2,3-beta-D-galactosyl-R + CMP-N-acetyl-beta-neuraminate(2-) <-> alpha-N-Acetylneuraminyl-2,8-alpha-N-acetylneuraminyl-2,3-beta-D- galactosyl-R + CMP + proton  (cytosol)
   Genes: WP_000347215.1 or BC33_RS20600

3. Acylneuraminyl hydrolase
   N-acetylneuraminate + GT1b <-> GQ1 + Water  (cytosol)
   Genes: WP_000871478.1

4. Acylneuraminyl hydrolase
   N-acetylneuraminate + D-galactosyl-N-acylsphingosine + proton <-> N-Acetylneuraminyl-Galactosylceramide + Water  (cytosol)
   Genes: WP_000871478.1

5. beta-L-galactose-1-phosphate phosphohydrolase
   D-galactopyranose 1-phosphate + Water <-> L-Galactose + hydrogenphosphate  (cytosol)
   Genes: WP_001302045.1

6. Dolichyl-beta-D-mannosyl-phosphate dolichylphosphohydrolase
   Dolichyl phosphate D-mannose, human liver homolog + 10 Water <-> dolichyl phosphate(2-) + 10 proton + 10 D-Mannose  (cytosol)
   Genes: WP_001302384.1

7. D-Galactosyl-N-acetyl-D-galactosaminyl-(N-acetylneuraminyl)-D- galactosyl-D-glucosylceramide galactohydrolase
   ganglioside GM1 + Water <-> N-Acetyl-D-galactosaminyl-1,4-beta-N-acetylneuraminyl-2,3-alpha-D- galactosyl-1,4-beta-D-glucosylceramide + D-Galactose  (cytosol)
   Genes: BC33_RS20980 or WP_000177948.1

8. UDP-alpha-D-galactose:D-galactosyl-(1->4)-beta-D-glucosyl-R 3-beta-galactosyltransferase
   D-Galactosyl-1,4-beta-D-glucosyl-R + UDP-D-galactose(2-) <-> D-Galactosyl-1,3-beta-D-galactosyl-1,4-beta-D-glucosyl-R + proton + UDP  (cytosol)
   Genes: BC33_RS22005 or WP_000139661.1

Genes: WP_000347215.1, BC33_RS20600, WP_000871478.1, WP_001302045.1, WP_001302384.1, BC33_RS20980, WP_000177948.1, BC33_RS22005, WP_000139661.1

Subsystem: N-glycan degradation